Inositol phosphate metabolism - Candidatus Endolissoclinum faulkneri L5
KEGG pathway efk00562
Organism: Candidatus Endolissoclinum faulkneri L5 (Prokaryotes > Bacteria > Alphaproteobacteria > Endolissoclinum)
Derived from the reference map by orthology, which does not show that the pathway is active here.
Class: Metabolism > Carbohydrate metabolism

Reactions
1D-myo-Inositol 3-phosphate => myo-Inositol. 1D-myo-Inositol 3-phosphate + H2O <=> myo-Inositol + Orthophosphate (R01187, EC 3.1.3.25). Catalysed by myo-inositol-1(or 4)-monophosphatase: suhB (P856_543).
Inositol 1-phosphate => myo-Inositol. Inositol 1-phosphate + H2O <=> myo-Inositol + Orthophosphate (R01185, EC 3.1.3.25). Catalysed by myo-inositol-1(or 4)-monophosphatase: suhB.
Glycerone phosphate => D-Glyceraldehyde 3-phosphate. D-Glyceraldehyde 3-phosphate <=> Glycerone phosphate (R01015, EC 5.3.1.1). Catalysed by triosephosphate isomerase (TIM): tpiA (P856_358).
myo-Inositol 4-phosphate => myo-Inositol. myo-Inositol 4-phosphate + H2O <=> myo-Inositol + Orthophosphate (R01186, EC 3.1.3.25). Catalysed by myo-inositol-1(or 4)-monophosphatase: suhB.
